acrylate degradation II in an organism or community that the file does not name
Subsystem of bin1 (pavan-kumar-s/community_modelling), a genome-scale metabolic model of an organism or community that the file does not name. It holds 5 reactions and 6 genes.

1. Propanoate:CoA ligase (AMP-forming), EC 6.2.1.17
   ATP + CoA + Propionate -> PPi + H+ + AMP + Propionyl-CoA  (cytosol)
   Genes: NODE_7_82028_80073
   KEGG R00925; MetaNetX MNXR106753

2. ATP:propanoate adenylyltransferase, EC 6.2.1.17
   ATP + Propionate -> PPi + Propionyladenylate  (cytosol)
   Genes: NODE_7_82028_80073
   KEGG R01354; MetaNetX MNXR106947

3. Propionyladenylate:CoA propionyltransferase, EC 6.2.1.17
   CoA + Propionyladenylate -> H+ + AMP + Propionyl-CoA  (cytosol)
   Genes: NODE_7_82028_80073
   KEGG R00926; MetaNetX MNXR106754

4. 3-Hydroxypropionyl-CoA hydro-lyase, EC 4.2.1.17
   3-Hydroxypropanoyl-CoA <-> H2O + Acrylyl-CoA  (cytosol)
   Genes: (NODE_1_28920_31061 or NODE_32_83796_81610 or NODE_43_4308_6494) and NODE_1_823514_824236
   KEGG R03045; MetaNetX MNXR100691

5. propanoyl-CoA:NADP+ 2-oxidoreductase, EC 1.3.1.84
   NADPH + Acrylyl-CoA -> NADP + Propionyl-CoA  (cytosol)
   Genes: NODE_2_770353_771324
   KEGG R00919; MetaNetX MNXR102415

Genes: NODE_2_770353_771324, NODE_7_82028_80073, NODE_1_28920_31061, NODE_32_83796_81610, NODE_43_4308_6494, NODE_1_823514_824236